Propanoate metabolism in Ralstonia metallidurans (strain CH34 / ATCC 43123 / DSM 2839)
Subsystem of Path2Models BMID000000140463, a genome-scale metabolic model of Ralstonia metallidurans (strain CH34 / ATCC 43123 / DSM 2839). It holds 28 reactions and 72 genes.
The model assigns no subsystems; reactions are grouped by the KEGG pathway of their KEGG reaction, so a group may be only a fragment of its pathway. Arrows are two-way because the pipeline did not curate directions.

1. Acetyl-CoA:acetyl-CoA C-acetyltransferase (MNXR341_i), EC 2.3.1.16, 2.3.1.9
   CoA + acetoacetyl-CoA(4-) <-> 2 acetyl-CoA(4-)  (intracellular)
   Genes: Rmet_0106 or Rmet_1357 or Rmet_1362 or Rmet_1853 or Rmet_3805 or Rmet_4413 or Rmet_5156 or Rmet_5432 or Rmet_5499 or Rmet_5510

2. malonyl-CoA carboxy-lyase (acetyl-CoA-forming) (MNXR3439_i), EC 4.1.1.9
   H(+) + malonyl-CoA(5-) <-> CO(2) + acetyl-CoA(4-)  (intracellular)
   Genes: Rmet_2797

3. 3-Oxopropanoate:NAD+ oxidoreductase (decarboxylating, CoA-acetylating) (MNXR3607_i), EC 1.2.1.-, 1.2.1.18, 1.2.1.27
   CoA + 3-oxopropanoate + NAD(+) <-> NADH(2-) + CO(2) + acetyl-CoA(4-)  (intracellular)
   Genes: Rmet_0206 or MetaCyc_GJ5G_211_MONOMER

4. 3-Oxopropanoate:NADP+ oxidoreductase (decarboxylating, CoA-acetylating) (MNXR5704_i), EC 1.2.1.-, 1.2.1.18
   CO(2) + acetyl-CoA(4-) + NADPH <-> CoA + 3-oxopropanoate + NADP(+)  (intracellular)
   Genes: Rmet_0206

5. L-Alanine:3-oxopropanoate aminotransferase (MNXR738_i), EC 2.6.1.18
   3-oxopropanoate + L-alanine zwitterion <-> beta-alanine zwitterion + pyruvate  (intracellular)
   Genes: Rmet_0205 or Rmet_1618 or MetaCyc_GJ5G_210_MONOMER

6. beta-alanine:2-oxoglutarate aminotransferase (MNXR32735_i), EC 2.6.1.19, 2.6.1.55
   3-oxopropanoate + L-glutamate <-> beta-alanine zwitterion + 2-oxoglutarate  (intracellular)
   Genes: Rmet_1618 or Rmet_0205 or MetaCyc_GJ5G_1688_MONOMER

7. (2S,3R)-3-hydroxybutane-1,2,3-tricarboxylate pyruvate-lyase (succinate-forming) (MNXR3442_i), EC 4.1.3.30
   pyruvate + succinate(2-) <-> (2S,3R)-3-hydroxybutane-1,2,3-tricarboxylate  (intracellular)
   Genes: Rmet_1587 or MetaCyc_GJ5G_1654_MONOMER

8. (2S,3R)-3-Hydroxybutane-1,2,3-tricarboxylate hydro-lyase (MNXR3548_i), EC 4.2.1.99
   (2S,3R)-3-hydroxybutane-1,2,3-tricarboxylate <-> (Z)-but-2-ene-1,2,3-tricarboxylate + H2O  (intracellular)
   Genes: Rmet_5296

9. 3-oxopropanoate:NADP+ oxidoreductase (CoA-malonylating) (MNXR8994_i), EC 1.2.1.-, 1.2.1.18, 1.2.1.75
   H(+) + malonyl-CoA(5-) + NADPH <-> CoA + 3-oxopropanoate + NADP(+)  (intracellular)
   Genes: Rmet_0206

10. 3-hydroxypropanoate:NAD+ oxidoreductase (MNXR161_i), EC 1.1.1.59
   H(+) + NADH(2-) + 3-oxopropanoate <-> NAD(+) + 3-hydroxypropanoate  (intracellular)
   Genes: MetaCyc_GJ5G_3771_MONOMER

11. R03158 (MNXR160_i), EC 3.1.2.4
   H(+) + CoA + 3-hydroxypropanoate <-> 3-hydroxypropanoyl-CoA(4-) + H2O  (intracellular)
   Genes: Rmet_5134 or Rmet_5158 or MetaCyc_GJ5G_2140_MONOMER

12. 3-Hydroxypropionyl-CoA hydro-lyase (MNXR4458_i), EC 4.2.1.116, 4.2.1.17
   H2O + acryloyl-CoA(4-) <-> 3-hydroxypropanoyl-CoA(4-)  (intracellular)
   Genes: Rmet_0080 or Rmet_0841 or Rmet_2022 or Rmet_3162 or Rmet_5154 or Rmet_5505 or Rmet_5511 or MetaCyc_GJ5G_2140_MONOMER

13. (S)-Methylmalonate semialdehyde:NAD+ oxidoreductase (CoA-propanoylating) (MNXR3609_i), EC 1.2.1.27
   CoA + NAD(+) + (S)-methylmalonate semialdehyde <-> NADH(2-) + CO(2) + propionyl-CoA(4-)  (intracellular)
   Genes: Rmet_0206

14. 3-Oxopropanoate:NAD+ oxidoreductase (decarboxylating, CoA-acetylating) (MNXR15324_i), EC 1.2.1.18
   H(+) + NADH(2-) + (R)-methylmalonyl-CoA(5-) <-> CoA + NAD(+) + (S)-methylmalonate semialdehyde  (intracellular)
   Genes: Rmet_0206

15. 2-Hydroxybutyrate:NAD+ oxidoreductase (MNXR96_i), EC 1.1.1.27
   H(+) + NADH(2-) + 2-oxobutanoate <-> 2-hydroxybutyrate + NAD(+)  (intracellular)
   Genes: Rmet_0559

16. Propane-1,3-diol:NAD+ 1-oxidoreductase (MNXR15038_i), EC 1.1.1.1, 1.1.1.202
   H(+) + NADH(2-) + propanal <-> propan-1-ol + NAD(+)  (intracellular)
   Genes: MetaCyc_GJ5G_4719_MONOMER or MetaCyc_GJ5G_5593_MONOMER or MetaCyc_GJ5G_6175_MONOMER

17. propanoyl-CoA:phosphate propanoyltransferase (MNXR4501_i), EC 2.3.1.8, 2.3.1.n10
   CoA + propanoyl phosphate <-> propionyl-CoA(4-) + phosphate  (intracellular)
   Genes: Rmet_0563

18. Propionyladenylate:CoA propionyltransferase (MNXR5630_i), EC 6.2.1.1, 6.2.1.17
   H(+) + AMP + propionyl-CoA(4-) <-> CoA + propanoyl-AMP(1-)  (intracellular)
   Genes: Rmet_2203 or Rmet_1061 or Rmet_2270 or Rmet_5743

19. ATP:propanoate adenylyltransferase (MNXR5887_i), EC 2.8.3.1, 6.2.1.1, 6.2.1.17
   H(+) + ATP + propionate <-> diphosphate(3-) + propanoyl-AMP(1-)  (intracellular)
   Genes: Rmet_2203 or Rmet_1061 or Rmet_2270 or Rmet_5743

20. propanoyl-CoA:oxaloacetate C-propanoyltransferase (thioester-hydrolysing, 1-carboxyethyl-forming) (MNXR3444_i), EC 2.3.3.5, 4.1.3.31
   H2O + oxaloacetate + propionyl-CoA(4-) <-> H(+) + (2R,3S)-2-methylcitrate + CoA  (intracellular)
   Genes: Rmet_1586

21. Propanoyl-CoA:(acceptor) 2,3-oxidoreductase (MNXR59645_i), EC 1.3.8.7, 1.3.99.3
   Electron-transferring flavoprotein + propionyl-CoA(4-) <-> a reduced electron-transfer flavoprotein + acryloyl-CoA(4-)  (intracellular)
   Genes: Rmet_0845 or Rmet_0968 or Rmet_1814 or Rmet_2199 or Rmet_3412 or Rmet_3727 or Rmet_3899 or Rmet_4410 or Rmet_4458 or Rmet_4574 or Rmet_4575 or Rmet_4613 or Rmet_5024 or Rmet_5152 or Rmet_5357 or Rmet_5358 or Rmet_5437 or Rmet_5837

22. Propan-2-ol:NADP+ oxidoreductase (MNXR643_i), EC 1.1.1.2, 1.1.1.80
   H(+) + acetone + NADPH <-> propan-2-ol + NADP(+)  (intracellular)
   Genes: MetaCyc_GJ5G_6175_MONOMER

23. Acetyl-CoA:carbon-dioxide ligase (ADP-forming) (MNXR358_i), EC 6.4.1.2
   H(+) + malonyl-CoA(5-) + ADP + phosphate <-> acetyl-CoA(4-) + ATP + bicarbonate  (intracellular)
   Genes: Rmet_1087 or Rmet_2464 or Rmet_3064 or Rmet_3065

24. glycerone-phosphate phosphate-lyase (methylglyoxal-forming) (MNXR3520_i), EC 4.2.3.3
   methylglyoxal + phosphate <-> glycerone phosphate  (intracellular)
   Genes: Rmet_0792 or MetaCyc_GJ5G_823_MONOMER

25. ATP:propanoate phosphotransferase (MNXR4375_i), EC 2.7.2.1, 2.7.2.15
   ATP + propionate <-> propanoyl phosphate + ADP  (intracellular)
   Genes: Rmet_0562 or MetaCyc_GJ5G_587_MONOMER

26. Succinate:CoA ligase (ADP-forming) (MNXR4958_i), EC 6.2.1.4, 6.2.1.5
   ADP + phosphate + succinyl-CoA(5-) <-> CoA + succinate(2-) + ATP  (intracellular)
   Genes: Rmet_0469 or Rmet_0470 or Rmet_4358 or Rmet_4359

27. Succinate:CoA ligase (GDP-forming) (MNXR55927_i), EC 6.2.1.4
   H(+) + CoA + succinate(2-) + GTP <-> GDP(2-) + phosphate + succinyl-CoA(5-)  (intracellular)
   Genes: Rmet_0469 or Rmet_0470 or Rmet_4358 or Rmet_4359

28. (R)-Methylmalonyl-CoA CoA-carbonylmutase (MNXR3604_i), EC 5.4.99.2
   succinyl-CoA(5-) <-> (R)-methylmalonyl-CoA(5-)  (intracellular)
   Genes: Rmet_0210